incomplete reductive TCA cycle in Anaerobutyricum hallii DSM 3353
Subsystem of Generated by homology with MetaCyc database (JunGeng/Microbiota-D3), a genome-scale metabolic model of Anaerobutyricum hallii DSM 3353. It holds 3 reactions and 5 genes.

1. fumarase;fumarate hydratase;fumarase C;fumarase A;fumarase B, EC 4.2.1.2
   (S)-malate ⇌ fumarate + H2O  (system)
   Genes: KDJ91_RS00040

2. pyruvate synthase;pyruvate:ferredoxin oxidoreductase;pyruvate ferredoxin oxidoreductase;pyruvate-ferredoxin oxidoreductase, EC 1.2.7.1
   CoA + 2 Oxidized-ferredoxins + pyruvate ⇌ acetyl-CoA + CO2 + H+ + 2 Reduced-ferredoxins  (system)
   Genes: nifJ

3. pyruvate carboxylase, EC 6.4.1.1
   ATP + hydrogencarbonate + pyruvate → ADP + oxaloacetate + H+ + phosphate  (system)
   Genes: KDJ91_RS09010 or KDJ91_RS05530 or KDJ91_RS10260

Genes: KDJ91_RS00040, nifJ, KDJ91_RS09010, KDJ91_RS05530, KDJ91_RS10260